Gut microbiome atlas model msp_0825: Arginine and proline metabolism
Organism: Firmicutes bacterium CAG:791 (metagenomic species pangenome msp_0825)
24 reactions.
The model file names no subsystems; reactions are grouped by the subsystem or pathway that their identifiers have in BiGG, VMH, KEGG or MetaCyc, so a group may be only a fragment of its pathway.

reaction | equation | compartment | EC | gene rule | PMID
rxn00405: L-Arginine carboxy-lyase | L-Arginine + H+ → CO2 + Agmatine | cytosol | 4.1.1.19 | - | -
rxn00560: Urea:carbon-dioxide ligase (ADP-forming) | ATP + Urea + H2CO3 → ADP + Phosphate + H+ + Allophanate | cytosol | 6.3.4.6 | - | -
rxn00853: N-Carbamoylputrescine amidohydrolase | H2O + 2 H+ + N-Carbamoylputrescine → CO2 + NH3 + Putrescine | cytosol | 3.5.1.53 | - | -
rxn00855: Acetyl-CoA:alkane-alpha,omega-diamine N-acetyltransferase | Acetyl-CoA + Putrescine → CoA + H+ + N-Acetylputrescine | cytosol | 2.3.1.57 | - | -
rxn00929: L-Proline:NAD+ 5-oxidoreductase | NAD + L-Proline ⇌ NADH + H+ + 1-Pyrroline-5-carboxylate | cytosol | 1.5.1.2 | - | -
rxn00931: L-Proline:NADP+ 5-oxidoreductase | NADP + L-Proline ⇌ NADPH + H+ + 1-Pyrroline-5-carboxylate | cytosol | 1.5.1.2 | - | -
rxn01459: 4-Aminobutyraldehyde:NAD+ oxidoreductase | H2O + NADP + 4-Aminobutanal → NADPH + 2 H+ + GABA | cytosol | 1.2.1.3 | - | -
rxn01635: 1-Pyrroline-4-hydroxy-2-carboxylate aminohydrolase (decyclizing) | NH3 + 2,5-Dioxopentanoate → H2O + H+ + 1-Pyrroline-4-hydroxy-2-carboxylate | cytosol | 3.5.4.22 | - | -
rxn01637: N2-Acetyl-L-ornithine:2-oxoglutarate aminotransferase | 2-Oxoglutarate + N-Acetylornithine ⇌ L-Glutamate + 2-Acetamido-5-oxopentanoate | cytosol | 2.6.1.11 | - | -
rxn00179: ATP:L-glutamate 5-phosphotransferase | ATP + L-Glutamate + H+ ⇌ ADP + L-Glutamyl 5-phosphate | cytosol | 2.7.2.11 | - | -
rxn02373: L-Glutamate-5-semialdehyde:NADP+ 5-oxidoreductase (phosphorylationg) | NADP + Phosphate + L-Glutamate5-semialdehyde ⇌ NADPH + L-Glutamyl 5-phosphate | cytosol | 1.2.1.41 | - | -
rxn00192: Acetyl-CoA:L-glutamate N-acetyltransferase | Acetyl-CoA + L-Glutamate → CoA + H+ + N-Acetyl-L-glutamate | cytosol | 2.3.1.1 | - | -
rxn01636: N2-Acetyl-L-ornithine:L-glutamate N-acetyltransferase | L-Glutamate + N-Acetylornithine ⇌ Ornithine + N-Acetyl-L-glutamate | cytosol | 2.3.1.35 | - | -
rxn00470: L-Ornithine carboxy-lyase | Ornithine + H+ → CO2 + Putrescine | cytosol | 4.1.1.17 | - | -
rxn01019: Carbamoyl-phosphate:L-ornithine carbamoyltransferase | Ornithine + Carbamoylphosphate → Phosphate + 2 H+ + Citrulline | cytosol | 2.1.3.3 | - | -
rxn14058: L-Arginine,NADPH:oxygen oxidoreductase (nitric-oxide-forming) | 3 NADPH + 4 O2 + 2 L-Arginine + 3 H+ ⇌ 4 H2O + 3 NADP + 2 Citrulline + 2 NO | cytosol | 1.14.13.39 | - | -
rxn01917: ATP:N-acetyl-L-glutamate 5-phosphotransferase | ATP + H+ + N-Acetyl-L-glutamate ⇌ ADP + n-acetylglutamyl-phosphate | cytosol | 2.7.2.8 | - | -
rxn02465: N-Acetyl-L-glutamate-5-semialdehyde:NADP+ 5-oxidoreductase | NADP + Phosphate + 2-Acetamido-5-oxopentanoate ⇌ NADPH + n-acetylglutamyl-phosphate | cytosol | 1.2.1.38 | - | -
rxn01851: 4-aminobutanal:NAD+ 1-oxidoreductase | H2O + NAD + 4-Aminobutanal → NADH + 2 H+ + GABA | cytosol | 1.2.1.19, 1.2.1.3 | - | -
rxn02275: 4-Guanidinobutanamide amidohydrolase | H2O + 4-Guanidinobutanamide → NH3 + 4-Guanidinobutanoate | cytosol | 3.5.1.4 | - | -
rxn02356: trans-4-Hydroxy-L-proline:NAD+ 5-oxidoreductase | NAD + trans-4-Hydroxy-L-proline ⇌ NADH + H+ + 3-Hydroxy-L-1-pyrroline-5-carboxylate | cytosol | 1.5.1.2, 1.5.1.12 | - | -
rxn02358: trans-4-Hydroxy-L-proline:NADP+ 5-oxidoreductase | NADP + trans-4-Hydroxy-L-proline ⇌ NADPH + H+ + 3-Hydroxy-L-1-pyrroline-5-carboxylate | cytosol | 1.5.1.2, 1.5.1.12 | - | -
rxn03423: N4-Acetylaminobutanal:NAD+ oxidoreductase | H2O + NAD + N4-Acetylaminobutanal → NADH + 2 H+ + 4-Acetamidobutanoate | cytosol | 1.2.1.3 | - | -
rxn03426: D-Aspartate:2-oxoglutarate aminotransferase | D-Aspartate + 4-Hydroxy-2-oxoglutarate ⇌ Oxaloacetate + 4-Hydroxy-L-glutamate | cytosol | 2.6.1.21 | - | -